SRR9222448.asm1 (Gibbons-Lab/2021_microbiome_course_data): genome-scale metabolic model of an organism or community that the file does not name
File SRR9222448.asm1.xml.gz in the GitHub repository Gibbons-Lab/2021_microbiome_course_data.
Description: This model was built with CarveMe version 1.5.1

The model has 1934 reactions, 1157 metabolites and 543 genes. Metabolites by compartment: cytosol 735, extracellular space 223, periplasm 199.
The model file names no subsystems; reactions are grouped by the subsystem or pathway that their identifiers have in BiGG, VMH, KEGG or MetaCyc, so a group may be only a fragment of its pathway.

Subsystems (reactions, genes):
- Exchange and demand reactions: 221, 0
- Transport: 171, 123
- Transport, Inner Membrane: 164, 104
- Alternate Carbon Metabolism: 98, 72
- Glycerophospholipid metabolism: 89, 13
- Cofactor and Prosthetic Group Biosynthesis: 84, 58
- Nucleotide Salvage Pathway: 81, 43
- Transport, Outer Membrane Porin: 65, 2
- Amino Acid Metabolism: 54, 24
- Transport, extracellular: 49, 30
- Cell Envelope Biosynthesis: 45, 26
- Nucleotide Metabolism: 40, 16
- Arginine and proline metabolism: 36, 22
- Inorganic Ion Transport and Metabolism: 35, 37
- Reactions with no subsystem: 34, 19
- Purine and Pyrimidine Biosynthesis: 29, 32
- Glycolysis / Gluconeogenesis: 26, 32
- Methionine Metabolism: 25, 14
- Tyrosine, Tryptophan, and Phenylalanine Metabolism: 24, 23
- Pyruvate metabolism: 18, 16
- Valine, leucine, and isoleucine metabolism: 18, 6
- Murein Recycling: 17, 14
- Transport, Outer Membrane: 16, 0
- Cysteine Metabolism: 16, 14
- Starch and sucrose metabolism: 14, 9
- Amino acids and related molecules: 14, 12
- Histidine metabolism: 14, 13
- Threonine and Lysine Metabolism: 13, 17
- Glycine and Serine Metabolism: 12, 14
- Butanoate metabolism: 12, 5
- Purine metabolism: 12, 10
- Pentose phosphate pathway: 12, 12
- Murein Biosynthesis: 12, 7
- Carbohydrate Metabolism: 11, 11
- ATP-driven transport: 11, 13
- Citric Acid Cycle: 10, 10
- Nucleotides and nucleic acids: 10, 8
- Folate Metabolism: 10, 9
- Cofactor and Prosthetic Group Metabolism: 10, 13
- Fatty Acid Metabolism: 10, 2
- Alanine and Aspartate Metabolism: 9, 12
- Pyrimidine metabolism: 9, 6
- Fructose and mannose metabolism: 8, 5
- Nitrogen metabolism: 8, 5
- Carbohydrates and related molecules: 8, 6
- Oxidative Phosphorylation: 8, 13
- Glutamate metabolism: 8, 13
- Metabolite Repair: 8, 1
- Transport of unknown mechanism: 7, 0
- Galactose metabolism: 7, 6
- Sterol Biosynthesis: 7, 4
- Mannan Metabolism: 7, 1
- Transport, ABC system: 6, 15
- Energy Production and Conversion: 6, 5
- Iron uptake and metabolism: 6, 1
- Lipid Metabolism: 6, 3
- Membrane Lipid Metabolism: 5, 8
- Phenylalanine, tyrosine and tryptophan biosynthesis: 5, 3
- Pyrimidine catabolism: 5, 4
- PEP-dependent transporter: 5, 13
- Cell Wall/Membrane/Envelope Metabolism: 5, 5
- Glyoxylate and dicarboxylate metabolism: 5, 2
- Folate biosynthesis: 5, 1
- Lysine biosynthesis: 4, 4
- Nucleotides: 4, 1
- Redox Metabolism: 4, 3
- Alternate Carbon and Nitrogen source, D Amino acids Metabolism: 4, 1
- Secondary transporters: 4, 3
- Vitamins and Cofactor Biosynthesis: 4, 1
- Anaplerotic Reactions: 4, 4
- Central Metabolism: 3, 3
- Lysine metabolism: 3, 4
- Purine metabolism (De novo): 3, 4
- Stickland Reaction: 3, 2
- Methylglyoxal Metabolism: 3, 4
- Nicotinate and nicotinamide metabolism: 3, 2
- Aromatic Compound degradation: 3, 1
- Polyprenyl Metabolism: 3, 1
- Fatty acid activation: 3, 1
- Fatty acid synthesis: 3, 6
- Inositol phosphate metabolism: 3, 1
- PHAs Metabolism: 2, 0
- Selenoamino acid metabolism: 2, 2
- Glycerolipid metabolism: 2, 4
- Sulfur metabolism: 2, 3
- Other Amino Acid Metabolism: 2, 3
- Propanoate metabolism: 2, 1
- Glycine, serine and threonine metabolism: 2, 2
- Membrane bioenergetics: 2, 2
- One carbon pool by folate: 2, 2
- Transport, solvent extrusion: 2, 2
- Phosphate and sulfur: 2, 0
- Cholesterol metabolism: 2, 3
- Calvin cycle/Pentose phosphate pathway: 2, 1
- Biomass and maintenance functions: 2, 3
- Tryptophan metabolism: 2, 2
- Inorganic polyphosphates metabolism: 2, 1
- Thiamine metabolism: 2, 1
- Aminosugar metabolism: 2, 3
- Urea cycle and metabolism of amino groups: 1, 2
- PHB byosynthesis: 1, 1
- Aminosugars metabolism: 1, 1
- Riboflavin metabolism: 1, 2
- Pyruvate Met: 1, 1
- Coenzymes and prosthetic groups: 1, 1
- Amino acid metabolism: Cysteine and Methionine metabolism: 1, 1
- IMP Biosynthesis: 1, 2
- Alanine, aspartate and glutamate metabolism: 1, 1
- Cofactor and Prosthetic Group Biosynthesis, Pantothenate and CoA Biosynthesis: 1, 1
- Pentose and glucuronate interconversions: 1, 2
- ARG transport: 1, 1
- Pyrimidine Biosynthesis: 1, 1
- Pyrimidine metabolism (De novo): 1, 0
- Methionine Salvage: 1, 0
- Fatty Acid Degradation: 1, 1
- Methane metabolism: 1, 1
- Lysine degradation: 1, 0
- Alternate Carbon and Nitrogen source, Amines and Polyamines Metabolism: 1, 0
- Glyoxylate Metabolism: 1, 1
- Glutathione metabolism: 1, 1
- Hydrogen production: 1, 0
- Sulfite metabolism: 1, 0
- Energy Metabolism: 1, 1
- Citrate cycle (TCA cycle): 1, 1
- Lipids: 1, 5
- Fatty acid elongation: 1, 5
- L-alpha-aminoadipic acid (L-AAA) biosynthesis: 1, 0
- Membrane Metabolism: 1, 1
- Cysteine and methionine metabolism: 1, 0
- Terpenoid backbone biosynthesis: 1, 0
- Other: 1, 0
- Valine, leucine and isoleucine degradation: 1, 0
- TCA cycle: 1, 2
- Aromatic Compounds Degradation, Phenylacetyl CoA Catabolom: 1, 0
- Pantothenate and CoA biosynthesis: 1, 0
- CoA Biosynthesis: 1, 1
- Translation: 1, 1
- Raffinose Metabolism: 1, 2
- Alternate Carbon source: 1, 1
- Oxidoreduction of electron transfer metabolites: 1, 1
- Amino sugar and nucleotide sugar metabolism: 1, 1

Biomass reaction Biomass reaction: 0.000223 10-Formyltetrahydrofolate + 0.513689 L-Alanine + 0.000223 S-Adenosyl-L-methionine + 0.295792 L-Arginine + 0.241055 L-Asparagine + 0.241055 L-Aspartate + 54.1248 ATP + 0.005205 Calcium + 0.005205 Chloride + 0.000576 Coenzyme A + 0.0001 Co2+ + 0.133508 CTP + 0.000709 Copper + 0.09158 L-Cysteine + 0.026166 DATP + 0.027017 DCTP + 0.027017 DGTP + 0.026166 DTTP + 0.000223 Flavin adenine dinucleotide oxidized + 0.006715 Fe2+ + 0.007808 Iron (Fe3+) + 0.26316 L-Glutamine + 0.26316 L-Glutamate + 0.612638 Glycine + 0.215096 GTP + 48.6015 H2O + 0.094738 L-Histidine + 0.290529 L-Isoleucine + 0.195193 Potassium + 0.450531 L-Leucine + 0.343161 L-Lysine + 0.153686 L-Methionine + 0.008675 Magnesium + 0.000223 5,10-Methylenetetrahydrofolate + 0.000691 Manganese + 0.0001 Menaquinol 8 + 0.001831 Nicotinamide adenine dinucleotide + 0.000447 Nicotinamide adenine dinucleotide phosphate + 0.185265 L-Phenylalanine + 0.221055 L-Proline + 0.000223 Pyridoxal 5'-phosphate + 0.000223 Riboflavin C17H20N4O6 + 0.215792 L-Serine + 0.004338 Sulfate + 0.000223 5,6,7,8-Tetrahydrofolate + 0.000223 Thiamine diphosphate + 0.253687 L-Threonine + 0.056843 L-Tryptophan + 0.137896 L-Tyrosine + 0.1 Undecaprenyl-diphospho-N-acetylmuramoyl-(N-acetylglucosamine)-L-ala-D-glu-meso-2,6-diaminopimeloyl-D-ala-D-ala + 0.144104 UTP + 0.423162 L-Valine + 0.000341 Zinc => 53.95 ADP + 53.95 H+ + 53.9457 Phosphate + 0.773903 Diphosphate